SRR9206473.asm1 (Gibbons-Lab/2021_microbiome_course_data): Reactions with no subsystem
Organism: an organism or community that the file does not name
42 reactions and 32 genes.

1. Aryl alcohol dehydrogenase
   NADH + Phenylacetaldehyde ⇌ NAD+ + Phenylethyl alcohol  (cytosol)
   Genes: k141_3471_11

2. Phosphoadenylyl selenate reductase  thioredoxin
   3'-Phosphoadenylylselenate + Reduced thioredoxin → 2 H+ + Adenosine 3',5'-bisphosphate + Selenite + Oxidized thioredoxin  (cytosol)
   Genes: k141_1218_22 or k141_2762_43

3. Phosphomethylpyrimidine synthase
   5-amino-1-(5-phospho-D-ribosyl)imidazole + S-Adenosyl-L-methionine → 4-Amino-2-methyl-5-phosphomethylpyrimidine + Carbon monoxide + 5'-Deoxyadenosine + Formate + H+ + L-Methionine  (cytosol)
   Genes: k141_4185_4

4. 4-amino-5-hydroxymethyl-2-methylpyrimidine 5-phosphotransferase (ATP)
   4-Amino-2-methyl-5-phosphomethylpyrimidine + ATP → 2-Methyl-4-amino-5-hydroxymethylpyrimidine diphosphate + ADP + H+  (cytosol)

5. Biomass reaction
   0.000223 10-Formyltetrahydrofolate + 0.513689 L-Alanine + 0.000223 S-Adenosyl-L-methionine + 0.295792 L-Arginine + 0.241055 L-Asparagine + 0.241055 L-Aspartate + 54.1248 ATP + 0.005205 Calcium + 0.005205 Chloride + 0.000576 CoA + 0.0001 Co2+ + 0.133508 CTP + 0.000709 Copper + 0.09158 L-Cysteine + 0.026166 DATP + 0.027017 DCTP + 0.027017 DGTP + 0.026166 DTTP + 0.000223 FAD + 0.006715 Fe2+ + 0.007808 Iron (Fe3+) + 0.26316 L-Glutamine + 0.26316 L-Glutamate + 0.612638 Glycine + 0.215096 GTP + 48.6015 H2O + 0.094738 L-Histidine + 0.290529 L-Isoleucine + 0.195193 Potassium + 0.450531 L-Leucine + 0.343161 L-Lysine + 0.153686 L-Methionine + 0.008675 Magnesium + 0.000223 5,10-Methylenetetrahydrofolate + 0.000691 Manganese + 0.0001 Menaquinol 8 + 0.001831 NAD+ + 0.000447 NADP+ + 0.185265 L-Phenylalanine + 0.221055 L-Proline + 0.000223 Pyridoxal 5'-phosphate + 0.000223 Riboflavin C17H20N4O6 + 0.215792 L-Serine + 0.004338 Sulfate + 0.000223 5,6,7,8-Tetrahydrofolate + 0.000223 Thiamine diphosphate + 0.253687 L-Threonine + 0.056843 L-Tryptophan + 0.137896 L-Tyrosine + 0.1 Undecaprenyl-diphospho-N-acetylmuramoyl-(N-acetylglucosamine)-L-ala-D-glu-meso-2,6-diaminopimeloyl-D-ala-D-ala + 0.144104 UTP + 0.423162 L-Valine + 0.000341 Zinc → 53.95 ADP + 53.95 H+ + 53.9457 Phosphate + 0.773903 Diphosphate  (cytosol)

6. Anthranilate synthase (NH3)
   Chorismate + Ammonia → Anthranilate + H2O + Pyruvate  (cytosol)
   Genes: k141_4287_59 and k141_4287_60

7. Pyruvate acetaldehydetransferase (decarboxylating)
   2 H+ + Pyruvate + Thiamine diphosphate → 2-(alpha-Hydroxyethyl)thiamine diphosphate + CO2  (cytosol)
   Genes: k141_1218_147 and k141_4264_32

8. 2-aceto-2-hydroxybutanoate synthase
   2-(alpha-Hydroxyethyl)thiamine diphosphate + 2-Oxobutanoate → (S)-2-Aceto-2-hydroxybutanoate + H+ + Thiamine diphosphate  (cytosol)
   Genes: k141_1218_147 and k141_4264_32

9. PDC
   2-(alpha-Hydroxyethyl)thiamine diphosphate ⇌ Acetaldehyde + Thiamine diphosphate  (cytosol)

10. Acetolactate synthase
   2-(alpha-Hydroxyethyl)thiamine diphosphate + Pyruvate → (S)-2-Acetolactate + H+ + Thiamine diphosphate  (cytosol)
   Genes: k141_1218_147 and k141_4264_32

11. L-alanine dehydrogenase
   2 H+ + NADH + Ammonia + Pyruvate → L-Alanine + H2O + NAD+  (cytosol)
   Genes: k141_3463_2

12. L-aspartate oxidase (deaminating; oxaloacetate)
   L-Aspartate + H2O + O2 → Hydrogen peroxide + H+ + Ammonia + Oxaloacetate  (cytosol)
   Genes: k141_2485_27

13. CTP synthase (NH3)
   ATP + Ammonia + UTP → ADP + CTP + H+ + Phosphate  (cytosol)
   Genes: k141_4287_4

14. FGFT
   N2-Formyl-N1-(5-phospho-D-ribosyl)glycinamide + 2 H+ + 5,6,7,8-Tetrahydrofolate → N1-(5-Phospho-D-ribosyl)glycinamide + H2O + 5,10-Methenyltetrahydrofolate  (cytosol)
   Genes: k141_1930_19 or k141_3426_74

15. Flavodoxin reductase (NADPH), EC 1.19.1.1
   Flavodoxin (oxidized) - obsolete + H+ + NADPH → Flavodoxin (reduced) - obsolete + NADP+  (cytosol)
   Genes: k141_4268_22 or k141_4287_73

16. Aldose 1 epimerase
   D-Galactose ⇌ Alpha D galactose  (cytosol)
   Genes: k141_1895_33

17. Galactokinase
   Alpha D galactose + ATP → ADP + Alpha-D-Galactose 1-phosphate + H+  (cytosol)
   Genes: k141_1895_31

18. Glutamine synthetase
   ATP + L-Glutamate + Ammonia → ADP + L-Glutamine + Phosphate  (cytosol)
   Genes: k141_3426_2 or k141_4287_51

19. Glutamyl tRNA synthetase
   ATP + L-Glutamate + TRNA (Glu) → AMP + L-Glutamyl-tRNA(Glu) + Diphosphate  (cytosol)
   Genes: k141_62_24

20. Histidinol dehydrogenase
   L-Histidinol + NAD+ → 2 H+ + L-Histidinal + NADH  (cytosol)
   Genes: k141_2762_61

21. Histidinal dehydrogenase
   H2O + L-Histidinal + NAD+ → H+ + L-Histidine + NADH  (cytosol)
   Genes: k141_2762_61

22. 2C-methyl-D-erythritol 2,4 cyclodiphosphate dehydratase (FRDX)
   2-C-methyl-D-erythritol 2,4-cyclodiphosphate + 2 Reduced ferredoxin + H+ → 2 Oxidized ferredoxin + 1-hydroxy-2-methyl-2-(E)-butenyl 4-diphosphate + H2O  (cytosol)
   Genes: k141_716_52

23. NADH peroxidase, EC 1.11.1.1
   Hydrogen peroxide + H+ + NADH → 2 H2O + NAD+  (cytosol)
   Genes: k141_716_75 or (k141_2946_139 and k141_2946_140)

24. NADH oxidase, EC 1.6.3.1, 1.6.3.3
   H+ + NADH + O2 → Hydrogen peroxide + NAD+  (cytosol)
   Genes: k141_716_75

25. Naphthoate synthase a
   H+ + O-Succinylbenzoyl-CoA → 1,4-Dihydroxy-2-naphthoyl-CoA + H2O  (cytosol)
   Genes: k141_4268_11

26. Naphthoate synthase b
   1,4-Dihydroxy-2-naphthoyl-CoA + H2O → CoA + 1,4-Dihydroxy-2-naphthoate + H+  (cytosol)

27. Pyrodoxine-5-phosphate synthase a
   NAD+ + O-Phospho-4-hydroxy-L-threonine → 2-Amino-3-oxo-4-phosphonooxybutyrate + H+ + NADH  (cytosol)
   Genes: k141_856_16

28. Pyrodoxine-5-phosphate synthase b
   2-Amino-3-oxo-4-phosphonooxybutyrate + H+ → 3-Amino-2-oxopropyl phosphate + CO2  (cytosol)

29. Pyrodoxine-5-phosphate synthase c
   3-Amino-2-oxopropyl phosphate + 1-deoxy-D-xylulose 5-phosphate ⇌ 2 H2O + H+ + Pyridoxine 5'-phosphate + Phosphate  (cytosol)
   Genes: k141_823_31

30. Tryptophan synthase
   C'-(3-Indolyl)-glycerol 3-phosphate → Glyceraldehyde 3-phosphate + Indole  (cytosol)
   Genes: k141_4287_58 and k141_4287_64

31. Tryptophan synthase
   Indole + L-Serine ⇌ H2O + L-Tryptophan  (cytosol)
   Genes: k141_4287_58 and k141_4287_64

32. Aromatic amino acid aminotransferase phenylalanine
   Indolepyruvate + L-Phenylalanine ⇌ Phenylpyruvate + L-Tryptophan  (cytosol)
   Genes: k141_1575_24

33. Aromatic amino acid aminotransferase phenylalanine
   4-Methyl-2-oxopentanoate + L-Phenylalanine ⇌ L-Leucine + Phenylpyruvate  (cytosol)
   Genes: k141_1575_24

34. Aromatic amino acid aminotransferase tryptophan
   4-Methyl-2-oxopentanoate + L-Tryptophan ⇌ Indolepyruvate + L-Leucine  (cytosol)
   Genes: k141_1575_24

35. Aromatic amino acid aminotransferase tryptophan
   (S)-3-Methyl-2-oxopentanoate + L-Tryptophan ⇌ L-Isoleucine + Indolepyruvate  (cytosol)
   Genes: k141_1575_24

36. Aromatic amino acid aminotransferase phenylalanine
   (S)-3-Methyl-2-oxopentanoate + L-Phenylalanine ⇌ L-Isoleucine + Phenylpyruvate  (cytosol)
   Genes: k141_1575_24

37. Aromatic amino acid aminotransferase tyrosine
   (S)-3-Methyl-2-oxopentanoate + L-Tyrosine ⇌ 3-(4-Hydroxyphenyl)pyruvate + L-Isoleucine  (cytosol)
   Genes: k141_1575_24

38. Aromatic amino acid aminotransferase tyrosine
   4-Methyl-2-oxopentanoate + L-Tyrosine ⇌ 3-(4-Hydroxyphenyl)pyruvate + L-Leucine  (cytosol)
   Genes: k141_1575_24

39. Aromatic amino acid aminotransferase tyrosine
   Phenylpyruvate + L-Tyrosine ⇌ 3-(4-Hydroxyphenyl)pyruvate + L-Phenylalanine  (cytosol)
   Genes: k141_1575_24

40. Aromatic amino acid aminotransferase tyrosine
   Indolepyruvate + L-Tyrosine ⇌ 3-(4-Hydroxyphenyl)pyruvate + L-Tryptophan  (cytosol)
   Genes: k141_1575_24

41. Glycine oxidoreductase (NADH)
   Glyoxylate + 2 H+ + NADH + Ammonia → Glycine + H2O + NAD+  (cytosol)
   Genes: k141_3463_2

42. Glycine oxidase
   Glycine + H2O + O2 → Glyoxylate + Hydrogen peroxide + H+ + Ammonia  (cytosol)
   Genes: k141_4185_5